3-sulfopropanediol degradation in an organism or community that the file does not name
Subsystem of metacyc_16_0_correct_with_REVERSE (sthiele/pyasp), a genome-scale metabolic model of an organism or community that the file does not name. It holds 3 reactions.
The model file names no subsystems; reactions are grouped by the subsystem or pathway that their identifiers have in BiGG, VMH, KEGG or MetaCyc, so a group may be only a fragment of its pathway.

reaction | equation | compartment | EC | gene rule | PMID
(S)-sulfopropanediol 2-dehydrogenase | (S)-2,3-dihydroxypropane-1-sulfonate: C3H7O5S + NADP+: C21H25N7O17P3 => 2-oxo-3-hydroxy-propane-1-sulfonate: C3H5O5S + NADPH: C21H26N7O17P3 + H+: H | CCO-CYTOSOL | - | - | -
(R)-sulfopropanediol 2-dehydrogenase | 2-oxo-3-hydroxy-propane-1-sulfonate: C3H5O5S + NADH: C21H27N7O14P2 + H+: H => (R)-2,3-dihydroxypropane-1-sulfonate: C3H7O5S + NAD+: C21H26N7O14P2 | CCO-CYTOSOL | - | - | -
(R)-2,3-dihydroxypropane-1-sulfonate:NAD+ 3-oxidoreductase | (R)-2,3-dihydroxypropane-1-sulfonate: C3H7O5S + 2 NAD+: C21H26N7O14P2 + H2O: H2O => (2R)-3-sulfolactate: C3H4O6S + 2 NADH: C21H27N7O14P2 + 3 H+: H | CCO-CYTOSOL | - | - | -